Biosynthesis of cofactors - Allomeiothermus silvanus
KEGG pathway msv01240
Organism: Allomeiothermus silvanus (Prokaryotes > Bacteria > Deinococcota > Allomeiothermus)
Genes are placed on KEGG's reference pathway by orthology. The organism may not use every step.
Class: Pathway map

Tetrahydrofolate biosynthesis, GTP => THF (module M00126, complete in this genome):
1) GTP => Formamidopyrimidine nucleoside triphosphate. GTP + H2O <=> Formamidopyrimidine nucleoside triphosphate (R00428, EC 3.5.4.16). Catalysed by GTP cyclohydrolase IA: Mesil_2932.
2) Formamidopyrimidine nucleoside triphosphate => 2,5-Diaminopyrimidine nucleoside triphosphate. Formamidopyrimidine nucleoside triphosphate + H2O <=> 2,5-Diaminopyrimidine nucleoside triphosphate + Formate (R05046, EC 3.5.4.16). Catalysed by GTP cyclohydrolase IA: Mesil_2932.
3) 2,5-Diaminopyrimidine nucleoside triphosphate <=> 2,5-Diamino-6-(5'-triphosphoryl-3',4'-trihydroxy-2'-oxopentyl)-amino-4-oxopyrimidine (R05048, EC 3.5.4.16). Catalysed by GTP cyclohydrolase IA: Mesil_2932.
4) 2,5-Diamino-6-(5'-triphosphoryl-3',4'-trihydroxy-2'-oxopentyl)-amino-4-oxopyrimidine => 7,8-Dihydroneopterin 3'-triphosphate. 7,8-Dihydroneopterin 3'-triphosphate + H2O <=> 2,5-Diamino-6-(5'-triphosphoryl-3',4'-trihydroxy-2'-oxopentyl)-amino-4-oxopyrimidine (R04639, EC 3.5.4.16). Catalysed by GTP cyclohydrolase IA: Mesil_2932.
5) 7,8-Dihydroneopterin 3'-triphosphate => Dihydroneopterin phosphate. Reaction R04638. No gene is listed for this step.
6) Dihydroneopterin phosphate => 7,8-Dihydroneopterin. Reaction R04621. No gene is listed for this step.
* Alternative to steps 5-6: 7,8-Dihydroneopterin 3'-triphosphate => 7,8-Dihydroneopterin. 7,8-Dihydroneopterin 3'-triphosphate + 3 H2O <=> 7,8-Dihydroneopterin + 3 Orthophosphate (R04620, EC 3.1.3.1). Catalysed by alkaline phosphatase: Mesil_3156, Mesil_3306; alkaline phosphatase D: Mesil_0227.
7) 7,8-Dihydroneopterin => 6-(Hydroxymethyl)-7,8-dihydropterin. 7,8-Dihydroneopterin <=> Glycolaldehyde + 6-(Hydroxymethyl)-7,8-dihydropterin (R03504, EC 4.1.2.25). Catalysed by 7,8-dihydroneopterin aldolase/epimerase/oxygenase: Mesil_0311.
8) 6-(Hydroxymethyl)-7,8-dihydropterin => 6-Hydroxymethyl-7,8-dihydropterin diphosphate. ATP + 6-(Hydroxymethyl)-7,8-dihydropterin <=> AMP + 6-Hydroxymethyl-7,8-dihydropterin diphosphate (R03503, EC 2.7.6.3). Catalysed by 2-amino-4-hydroxy-6-hydroxymethyldihydropteridine diphosphokinase: Mesil_0349.
9) From the product of step 7: 6-(Hydroxymethyl)-7,8-dihydropterin => Dihydropteroate. 6-(Hydroxymethyl)-7,8-dihydropterin + 4-Aminobenzoate <=> Dihydropteroate + H2O (R03066, EC 2.5.1.15). Catalysed by dihydropteroate synthase: Mesil_0310.
10) From the product of step 8: 6-Hydroxymethyl-7,8-dihydropterin diphosphate => Dihydropteroate. 6-Hydroxymethyl-7,8-dihydropterin diphosphate + 4-Aminobenzoate <=> Diphosphate + Dihydropteroate (R03067, EC 2.5.1.15). Catalysed by dihydropteroate synthase: Mesil_0310.
11) Dihydropteroate => Dihydrofolate. ATP + Dihydropteroate + L-Glutamate <=> ADP + Orthophosphate + Dihydrofolate (R02237, EC 6.3.2.12, 6.3.2.17). Catalysed by dihydrofolate synthase / folylpolyglutamate synthase: Mesil_0351, Mesil_2502.
12) Dihydrofolate <=> Tetrahydrofolate. Tetrahydrofolate + NAD+ <=> Dihydrofolate + NADH + H+ (R00936, EC 1.5.1.3). Catalysed by dihydrofolate reductase: Mesil_0096. Alternatively: Tetrahydrofolate + NADP+ <=> Dihydrofolate + NADPH + H+ (R00939, EC 1.5.1.3). Catalysed by dihydrofolate reductase: Mesil_0096.

Menaquinone biosynthesis, futalosine pathway (module M00930, complete in this genome):
1) Chorismate => 3-[(1-Carboxyvinyl)oxy]benzoate. Chorismate <=> 3-[(1-Carboxyvinyl)oxy]benzoate + H2O (R10666, EC 4.2.1.151). Catalysed by chorismate dehydratase: Mesil_1524.
2) 3-[(1-Carboxyvinyl)oxy]benzoate => 6-Amino-6-deoxyfutalosine. S-Adenosyl-L-methionine + 3-[(1-Carboxyvinyl)oxy]benzoate + H2O <=> 6-Amino-6-deoxyfutalosine + L-Methionine + HCO3- (R10667, EC 2.5.1.120). Catalysed by aminodeoxyfutalosine synthase: Mesil_1525.
3) 6-Amino-6-deoxyfutalosine => Futalosine. 6-Amino-6-deoxyfutalosine + H2O <=> Futalosine + Ammonia (R10695, EC 3.5.4.40). Catalysed by aminodeoxyfutalosine deaminase: Mesil_1825.
4) Futalosine => Dehypoxanthine futalosine. Futalosine + H2O <=> Dehypoxanthine futalosine + Hypoxanthine (R08587, EC 3.2.2.26). Catalysed by futalosine hydrolase: Mesil_1255.
5) Dehypoxanthine futalosine => Cyclic dehypoxanthine futalosine. Dehypoxanthine futalosine + S-Adenosyl-L-methionine <=> Cyclic dehypoxanthine futalosine + 5'-Deoxyadenosine + L-Methionine (R08588, EC 1.21.98.1). Catalysed by cyclic dehypoxanthinyl futalosine synthase: Mesil_1958.
6) Cyclic dehypoxanthine futalosine => 1,4-Dihydroxy-6-naphthoate. Cyclic dehypoxanthine futalosine <=> 1,4-Dihydroxy-6-naphthoate + Glycerone (R08589, EC 4.1.99.29). Catalysed by 5,8-dihydroxy-2-naphthoate synthase: Mesil_2834.

Pyrimidine ribonucleotide biosynthesis, UMP => UDP/UTP,CDP/CTP (module M00052, complete in this genome):
1) UMP <=> UDP. ATP + UMP <=> ADP + UDP (R00158, EC 2.7.4.22). Catalysed by uridylate kinase: Mesil_1964.
2) UDP <=> UTP. ATP + UDP <=> ADP + UTP (R00156, EC 2.7.4.6). Catalysed by nucleoside-diphosphate kinase: Mesil_0127.
3) UTP => CTP. ATP + UTP + Ammonia <=> ADP + Orthophosphate + CTP (R00571, EC 6.3.4.2). Catalysed by CTP synthase: Mesil_1730. Alternatively: ATP + UTP + L-Glutamine + H2O <=> ADP + Orthophosphate + CTP + L-Glutamate (R00573, EC 6.3.4.2). Catalysed by CTP synthase: Mesil_1730.
4) CTP <=> CDP. ATP + CDP <=> ADP + CTP (R00570, EC 2.7.4.6). Catalysed by nucleoside-diphosphate kinase: Mesil_0127.

Coenzyme A biosynthesis, pantothenate => CoA (module M00120, complete in this genome):
1) Pantothenate => D-4'-Phosphopantothenate. ATP + Pantothenate <=> ADP + D-4'-Phosphopantothenate (R03018, EC 2.7.1.33). Catalysed by type III pantothenate kinase: Mesil_0359; type II pantothenate kinase: Mesil_0613.
2) D-4'-Phosphopantothenate => (R)-4'-Phosphopantothenoyl-L-cysteine. CTP + D-4'-Phosphopantothenate + L-Cysteine <=> CMP + Diphosphate + (R)-4'-Phosphopantothenoyl-L-cysteine (R04231, EC 6.3.2.5). Catalysed by phosphopantothenoylcysteine decarboxylase / phosphopantothenate---cysteine ligase: Mesil_0360.
3) (R)-4'-Phosphopantothenoyl-L-cysteine => Pantetheine 4'-phosphate. (R)-4'-Phosphopantothenoyl-L-cysteine <=> Pantetheine 4'-phosphate + CO2 (R03269, EC 4.1.1.36). Catalysed by phosphopantothenoylcysteine decarboxylase / phosphopantothenate---cysteine ligase: Mesil_0360.
4) Pantetheine 4'-phosphate => Dephospho-CoA. ATP + Pantetheine 4'-phosphate <=> Diphosphate + Dephospho-CoA (R03035, EC 2.7.7.3). Catalysed by pantetheine-phosphate adenylyltransferase: Mesil_2081.
5) Dephospho-CoA => CoA. ATP + Dephospho-CoA <=> ADP + CoA (R00130, EC 2.7.1.24). Catalysed by dephospho-CoA kinase: Mesil_2215.

Molybdenum cofactor biosynthesis, GTP => molybdenum cofactor (module M00880, complete in this genome):
1) GTP => (8S)-3',8-Cyclo-7,8-dihydroguanosine 5'-triphosphate. GTP + S-Adenosyl-L-methionine + Reduced acceptor <=> (8S)-3',8-Cyclo-7,8-dihydroguanosine 5'-triphosphate + 5'-Deoxyadenosine + L-Methionine + Acceptor (R09394, EC 4.1.99.22). Catalysed by GTP 3',8-cyclase: Mesil_0726.
2) (8S)-3',8-Cyclo-7,8-dihydroguanosine 5'-triphosphate => Precursor Z. (8S)-3',8-Cyclo-7,8-dihydroguanosine 5'-triphosphate + H2O <=> Precursor Z + Diphosphate (R11372, EC 4.6.1.17). Catalysed by cyclic pyranopterin monophosphate synthase: Mesil_0918.
3) Precursor Z => Molybdopterin. Precursor Z + 2 Thiocarboxy-[sulfur-carrier protein] <=> Molybdopterin + 2 Sulfur-carrier protein (R09395, EC 2.8.1.12). Catalysed by MoaE-MoaD fusion protein: Mesil_0334.
4) Molybdopterin => Adenylated molybdopterin. ATP + Molybdopterin <=> Diphosphate + Adenylated molybdopterin (R09726, EC 2.7.7.75). Catalysed by molybdopterin adenylyltransferase: Mesil_2503, Mesil_3178.
5) Adenylated molybdopterin => Molybdoenzyme molybdenum cofactor. Adenylated molybdopterin + Molybdate <=> Molybdoenzyme molybdenum cofactor + AMP + H2O (R09735, EC 2.10.1.1). Catalysed by molybdopterin molybdotransferase: Mesil_0070.

Adenine ribonucleotide biosynthesis, IMP => ADP,ATP (module M00049, complete in this genome):
1) IMP => N6-(1,2-Dicarboxyethyl)-AMP. GTP + IMP + L-Aspartate <=> GDP + Orthophosphate + N6-(1,2-Dicarboxyethyl)-AMP (R01135, EC 6.3.4.4). Catalysed by adenylosuccinate synthase: Mesil_0172.
2) N6-(1,2-Dicarboxyethyl)-AMP => AMP. N6-(1,2-Dicarboxyethyl)-AMP <=> Fumarate + AMP (R01083, EC 4.3.2.2). Catalysed by adenylosuccinate lyase: Mesil_1058.
3) AMP => ADP. ATP + AMP <=> 2 ADP (R00127, EC 2.7.4.3). Catalysed by adenylate kinase: Mesil_2886.
4) ADP => ATP. ATP + NDP <=> ADP + Nucleoside triphosphate (R00331, EC 2.7.4.6). Catalysed by nucleoside-diphosphate kinase: Mesil_0127.

Lipoic acid biosynthesis, plants and bacteria, octanoyl-ACP => dihydrolipoyl-E2/H (module M00881, complete in this genome):
1) Octanoyl-[acp] => [Lipoyl-carrier protein E2]-N6-octanoyl-L-lysine. Octanoyl-[acp] + Lipoyl-carrier protein E2 <=> [Lipoyl-carrier protein E2]-N6-octanoyl-L-lysine + Acyl-carrier protein (R12427, EC 2.3.1.181). Catalysed by lipoyl(octanoyl) transferase: Mesil_0832.
2) [Lipoyl-carrier protein E2]-N6-octanoyl-L-lysine => Enzyme N6-(dihydrolipoyl)lysine. [Lipoyl-carrier protein E2]-N6-octanoyl-L-lysine + [Fe-S] cluster scaffold protein carrying a [4Fe-4S]2+ cluster + 2 S-Adenosyl-L-methionine + 2 Reduced [2Fe-2S] ferredoxin + 8 H+ <=> Enzyme N6-(dihydrolipoyl)lysine + [Fe-S] cluster scaffold protein + 2 Hydrogen sulfide + 4 Fe2+ + 2 L-Methionine + 2 5'-Deoxyadenosine + 2 Oxidized [2Fe-2S] ferredoxin (R12423, EC 2.8.1.8). Catalysed by lipoyl synthase: Mesil_0833.
3) From the substrate of step 1: Octanoyl-[acp] => [Glycine cleavage system H]-N6-octanoyl-L-lysine. Octanoyl-[acp] + Glycine cleavage system H <=> [Glycine cleavage system H]-N6-octanoyl-L-lysine + Acyl-carrier protein (R12428, EC 2.3.1.181). Catalysed by lipoyl(octanoyl) transferase: Mesil_0832.
4) [Glycine cleavage system H]-N6-octanoyl-L-lysine => Dihydrolipoylprotein. [Glycine cleavage system H]-N6-octanoyl-L-lysine + [Fe-S] cluster scaffold protein carrying a [4Fe-4S]2+ cluster + 2 S-Adenosyl-L-methionine + 2 Reduced [2Fe-2S] ferredoxin + 8 H+ <=> Dihydrolipoylprotein + [Fe-S] cluster scaffold protein + 2 Hydrogen sulfide + 4 Fe2+ + 2 L-Methionine + 2 5'-Deoxyadenosine + 2 Oxidized [2Fe-2S] ferredoxin (R12424, EC 2.8.1.8). Catalysed by lipoyl synthase: Mesil_0833.

Heme biosynthesis, plants and bacteria, glutamate => heme (module M00121, partly present):
1) L-Glutamate => L-Glutamyl-tRNA(Glu). tRNA(Glu) + L-Glutamate + ATP <=> L-Glutamyl-tRNA(Glu) + Diphosphate + AMP (R05578, EC 6.1.1.17). Catalysed by glutamyl-tRNA synthetase: Mesil_1516.
2) L-Glutamyl-tRNA(Glu) => (S)-4-Amino-5-oxopentanoate. L-Glutamyl-tRNA(Glu) + NADPH + H+ <=> (S)-4-Amino-5-oxopentanoate + tRNA(Glu) + NADP+ (R04109, EC 1.2.1.70). Catalysed by glutamyl-tRNA reductase: Mesil_2983.
3) (S)-4-Amino-5-oxopentanoate => 5-Aminolevulinate. 5-Aminolevulinate <=> (S)-4-Amino-5-oxopentanoate (R02272, EC 5.4.3.8). Catalysed by glutamate-1-semialdehyde 2,1-aminomutase: Mesil_2410, Mesil_2982.
4) 5-Aminolevulinate => Porphobilinogen. 2 5-Aminolevulinate <=> Porphobilinogen + 2 H2O (R00036, EC 4.2.1.24). Catalysed by porphobilinogen synthase: Mesil_2986.
5) Porphobilinogen => Hydroxymethylbilane. 4 Porphobilinogen + H2O <=> Hydroxymethylbilane + 4 Ammonia (R00084, EC 2.5.1.61). Catalysed by hydroxymethylbilane synthase: Mesil_0353, Mesil_2984.
6) Hydroxymethylbilane => Uroporphyrinogen III. Hydroxymethylbilane <=> Uroporphyrinogen III + H2O (R03165, EC 4.2.1.75). Catalysed by uroporphyrinogen-III synthase: Mesil_2985.
7) Uroporphyrinogen III => Coproporphyrinogen III. Uroporphyrinogen III <=> Coproporphyrinogen III + 4 CO2 (R03197, EC 4.1.1.37). Catalysed by uroporphyrinogen decarboxylase: Mesil_2989.
8) Coproporphyrinogen III => Protoporphyrinogen IX. Reaction R03220 or R06895. No gene is listed for this step.
9) Protoporphyrinogen IX => Protoporphyrin. Protoporphyrinogen IX + 3 Oxygen <=> Protoporphyrin + 3 Hydrogen peroxide (R03222, EC 1.3.3.4). Catalysed by protoporphyrinogen/coproporphyrinogen III oxidase: Mesil_1986, Mesil_2992. Alternatively: Protoporphyrinogen IX + 3 Quinone <=> Protoporphyrin + 3 Hydroquinone (R09489, EC 1.3.5.3). Catalysed by menaquinone-dependent protoporphyrinogen oxidase: Mesil_0168.
10) Protoporphyrin => Heme. Protoporphyrin + Fe2+ <=> Heme + 2 H+ (R00310, EC 4.98.1.1). Catalysed by protoporphyrin/coproporphyrin ferrochelatase: Mesil_2991.

Riboflavin biosynthesis, plants and bacteria, GTP => riboflavin/FMN/FAD (module M00125, partly present):
1) GTP => 2,5-Diamino-6-(5-phospho-D-ribosylamino)pyrimidin-4(3H)-one. GTP + 4 H2O <=> Formate + 2,5-Diamino-6-(5-phospho-D-ribosylamino)pyrimidin-4(3H)-one + 2 Orthophosphate (R00425, EC 3.5.4.25). Catalysed by 3,4-dihydroxy 2-butanone 4-phosphate synthase / GTP cyclohydrolase II: Mesil_3464.
2) 2,5-Diamino-6-(5-phospho-D-ribosylamino)pyrimidin-4(3H)-one => 5-Amino-6-(5'-phosphoribosylamino)uracil. 2,5-Diamino-6-(5-phospho-D-ribosylamino)pyrimidin-4(3H)-one + H2O <=> 5-Amino-6-(5'-phosphoribosylamino)uracil + Ammonia (R03459, EC 3.5.4.26). Catalysed by diaminohydroxyphosphoribosylaminopyrimidine deaminase / 5-amino-6-(5-phosphoribosylamino)uracil reductase: Mesil_3462.
3) 5-Amino-6-(5'-phosphoribosylamino)uracil => 5-Amino-6-(5'-phospho-D-ribitylamino)uracil. 5-Amino-6-(5'-phospho-D-ribitylamino)uracil + NADP+ <=> 5-Amino-6-(5'-phosphoribosylamino)uracil + NADPH + H+ (R03458, EC 1.1.1.193). Catalysed by diaminohydroxyphosphoribosylaminopyrimidine deaminase / 5-amino-6-(5-phosphoribosylamino)uracil reductase: Mesil_3462.
4) 5-Amino-6-(5'-phospho-D-ribitylamino)uracil => 5-Amino-6-(1-D-ribitylamino)uracil. Reaction R07280. No gene is listed for this step.
5) New starting compound: D-Ribulose 5-phosphate => L-3,4-Dihydroxybutan-2-one 4-phosphate. D-Ribulose 5-phosphate <=> L-3,4-Dihydroxybutan-2-one 4-phosphate + Formate (R07281, EC 4.1.99.12). Catalysed by 3,4-dihydroxy 2-butanone 4-phosphate synthase / GTP cyclohydrolase II: Mesil_3464.
6) 5-Amino-6-(1-D-ribitylamino)uracil + L-3,4-Dihydroxybutan-2-one 4-phosphate => 6,7-Dimethyl-8-(D-ribityl)lumazine. 5-Amino-6-(1-D-ribitylamino)uracil + L-3,4-Dihydroxybutan-2-one 4-phosphate <=> 6,7-Dimethyl-8-(D-ribityl)lumazine + 2 H2O + Orthophosphate (R04457, EC 2.5.1.78). Catalysed by 6,7-dimethyl-8-ribityllumazine synthase: Mesil_3465.
7) 6,7-Dimethyl-8-(D-ribityl)lumazine => Riboflavin. 2 6,7-Dimethyl-8-(D-ribityl)lumazine <=> Riboflavin + 5-Amino-6-(1-D-ribitylamino)uracil (R00066, EC 2.5.1.9). Catalysed by riboflavin synthase: Mesil_3463.
8) Riboflavin => FMN. ATP + Riboflavin <=> ADP + FMN (R00549, EC 2.7.1.26). Catalysed by riboflavin kinase / FMN adenylyltransferase: Mesil_1650.
9) FMN => FAD. ATP + FMN <=> Diphosphate + FAD (R00161, EC 2.7.7.2). Catalysed by riboflavin kinase / FMN adenylyltransferase: Mesil_1650.

Pimeloyl-ACP biosynthesis, BioC-BioH pathway, malonyl-ACP => pimeloyl-ACP (module M00572, partly present):
1) Malonyl-[acyl-carrier protein] => Malonyl-[acp] methyl ester. Reaction R09543. No gene is listed for this step.
2) Malonyl-[acp] methyl ester => 3-Ketoglutaryl-[acp] methyl ester. Malonyl-[acp] methyl ester + Malonyl-[acyl-carrier protein] <=> 3-Ketoglutaryl-[acp] methyl ester + CO2 + Acyl-carrier protein (R10115, EC 2.3.1.179). Catalysed by 3-oxoacyl-[acyl-carrier-protein] synthase II: Mesil_2565.
3) 3-Ketoglutaryl-[acp] methyl ester => 3-Hydroxyglutaryl-[acp] methyl ester. 3-Ketoglutaryl-[acp] methyl ester + NADPH + H+ <=> 3-Hydroxyglutaryl-[acp] methyl ester + NADP+ (R10116, EC 1.1.1.100). Catalysed by 3-oxoacyl-[acyl-carrier protein] reductase: Mesil_0968, Mesil_2562, Mesil_2563, Mesil_2931.
4) 3-Hydroxyglutaryl-[acp] methyl ester => Enoylglutaryl-[acp] methyl ester. 3-Hydroxyglutaryl-[acp] methyl ester <=> Enoylglutaryl-[acp] methyl ester + H2O (R10117, EC 4.2.1.59). Catalysed by 3-hydroxyacyl-[acyl-carrier-protein] dehydratase: Mesil_0865.
5) Enoylglutaryl-[acp] methyl ester => Glutaryl-[acp] methyl ester. Enoylglutaryl-[acp] methyl ester + NADPH + H+ <=> Glutaryl-[acp] methyl ester + NADP+ (R10118, EC 1.3.1.10). Catalysed by enoyl-[acyl-carrier protein] reductase I: Mesil_0309.
6) Glutaryl-[acp] methyl ester => 3-Ketopimeloyl-[acp] methyl ester. Glutaryl-[acp] methyl ester + Malonyl-[acyl-carrier protein] <=> 3-Ketopimeloyl-[acp] methyl ester + CO2 + Acyl-carrier protein (R10119, EC 2.3.1.179). Catalysed by 3-oxoacyl-[acyl-carrier-protein] synthase II: Mesil_2565.
7) 3-Ketopimeloyl-[acp] methyl ester => 3-Hydroxypimeloyl-[acp] methyl ester. 3-Ketopimeloyl-[acp] methyl ester + NADPH + H+ <=> 3-Hydroxypimeloyl-[acp] methyl ester + NADP+ (R10120, EC 1.1.1.100). Catalysed by 3-oxoacyl-[acyl-carrier protein] reductase: Mesil_0968, Mesil_2562, Mesil_2563, Mesil_2931.
8) 3-Hydroxypimeloyl-[acp] methyl ester => Enoylpimeloyl-[acp] methyl ester. 3-Hydroxypimeloyl-[acp] methyl ester <=> Enoylpimeloyl-[acp] methyl ester + H2O (R10121, EC 4.2.1.59). Catalysed by 3-hydroxyacyl-[acyl-carrier-protein] dehydratase: Mesil_0865.
9) Enoylpimeloyl-[acp] methyl ester => Pimeloyl-[acyl-carrier protein] methyl ester. Enoylpimeloyl-[acp] methyl ester + NADPH + H+ <=> Pimeloyl-[acyl-carrier protein] methyl ester + NADP+ (R10122, EC 1.3.1.10). Catalysed by enoyl-[acyl-carrier protein] reductase I: Mesil_0309.
10) Pimeloyl-[acyl-carrier protein] methyl ester => Pimeloyl-[acyl-carrier protein]. Reaction R09725. No gene is listed for this step.

Heme biosynthesis, bacteria, glutamyl-tRNA => coproporphyrin III => heme (module M00926, partly present):
1) L-Glutamyl-tRNA(Glu) => (S)-4-Amino-5-oxopentanoate. Reaction R04109 (Mesil_2983), as in step 2 of module M00121.
2) (S)-4-Amino-5-oxopentanoate => 5-Aminolevulinate. Reaction R02272 (Mesil_2410, Mesil_2982), as in step 3 of module M00121.
3) 5-Aminolevulinate => Porphobilinogen. Reaction R00036 (Mesil_2986), as in step 4 of module M00121.
4) Porphobilinogen => Hydroxymethylbilane. Reaction R00084 (Mesil_0353, Mesil_2984), as in step 5 of module M00121.
5) Hydroxymethylbilane => Uroporphyrinogen III. Reaction R03165 (Mesil_2985), as in step 6 of module M00121.
6) Uroporphyrinogen III => Coproporphyrinogen III. Reaction R03197 (Mesil_2989), as in step 7 of module M00121.
7) Coproporphyrinogen III => Coproporphyrin III. Coproporphyrinogen III + 3 Oxygen <=> Coproporphyrin III + 3 Hydrogen peroxide (R04178, EC 1.3.3.15). Catalysed by protoporphyrinogen/coproporphyrinogen III oxidase: Mesil_1986, Mesil_2992.
8) Coproporphyrin III => Fe-coproporphyrin III. Fe-coproporphyrin III + 2 H+ <=> Coproporphyrin III + Fe2+ (R11329, EC 4.99.1.9). Catalysed by protoporphyrin/coproporphyrin ferrochelatase: Mesil_2991.
9) Fe-coproporphyrin III => Heme. Reaction R11522. No gene is listed for this step.

Siroheme biosynthesis, glutamyl-tRNA => siroheme (module M00846, partly present):
1) L-Glutamyl-tRNA(Glu) => (S)-4-Amino-5-oxopentanoate. Reaction R04109 (Mesil_2983), as in step 2 of module M00121.
2) (S)-4-Amino-5-oxopentanoate => 5-Aminolevulinate. Reaction R02272 (Mesil_2410, Mesil_2982), as in step 3 of module M00121.
3) 5-Aminolevulinate => Porphobilinogen. Reaction R00036 (Mesil_2986), as in step 4 of module M00121.
4) Porphobilinogen => Hydroxymethylbilane. Reaction R00084 (Mesil_0353, Mesil_2984), as in step 5 of module M00121.
5) Hydroxymethylbilane => Uroporphyrinogen III. Reaction R03165 (Mesil_2985), as in step 6 of module M00121.
6) Uroporphyrinogen III => Precorrin 2. 2 S-Adenosyl-L-methionine + Uroporphyrinogen III <=> 2 S-Adenosyl-L-homocysteine + Precorrin 2 (R03194, EC 2.1.1.107). Catalysed by uroporphyrin-III C-methyltransferase: Mesil_3310.
7) Precorrin 2 => Sirohydrochlorin. Precorrin 2 + NAD+ <=> Sirohydrochlorin + NADH + H+ (R03947, EC 1.3.1.76). Catalysed by precorrin-2 dehydrogenase: Mesil_3311.
8) Sirohydrochlorin => Siroheme. Reaction R02864. No gene is listed for this step.

De novo pyrimidine biosynthesis, glutamine (+ PRPP) => UMP (module M00051, partly present):
1) L-Glutamine => Carbamoyl phosphate. 2 ATP + L-Glutamine + HCO3- + H2O <=> 2 ADP + Orthophosphate + L-Glutamate + Carbamoyl phosphate (R00575, EC 6.3.5.5). Catalysed by carbamoyl-phosphate synthase large subunit: Mesil_2272; carbamoyl-phosphate synthase small subunit: Mesil_2356.
2) Carbamoyl phosphate => N-Carbamoyl-L-aspartate. Carbamoyl phosphate + L-Aspartate <=> Orthophosphate + N-Carbamoyl-L-aspartate (R01397, EC 2.1.3.2). Catalysed by aspartate carbamoyltransferase catalytic subunit: Mesil_1878.
3) N-Carbamoyl-L-aspartate => (S)-Dihydroorotate. (S)-Dihydroorotate + H2O <=> N-Carbamoyl-L-aspartate (R01993, EC 3.5.2.3). Catalysed by dihydroorotase: Mesil_1877.
4) (S)-Dihydroorotate => Orotate. (S)-Dihydroorotate + Quinone <=> Orotate + Hydroquinone (R01868, EC 1.3.5.2). Catalysed by dihydroorotate dehydrogenase: Mesil_1876.
5) Orotate + 5-Phospho-alpha-D-ribose 1-diphosphate => Orotidine 5'-phosphate. Orotidine 5'-phosphate + Diphosphate <=> Orotate + 5-Phospho-alpha-D-ribose 1-diphosphate (R01870, EC 2.4.2.10). Catalysed by orotate phosphoribosyltransferase: Mesil_2712.
6) Orotidine 5'-phosphate => UMP. Orotidine 5'-phosphate <=> UMP + CO2 (R00965, EC 4.1.1.23). Catalysed by orotidine-5'-phosphate decarboxylase: Mesil_2713.

Cobalamin biosynthesis, cobyrinate a,c-diamide => cobalamin (module M00122, partly present):
1) Cob(II)yrinate a,c diamide => Adenosyl cobyrinate a,c diamide. 2 ATP + 2 Cob(II)yrinate a,c diamide + [Reduced NADPH---hemoprotein reductase] <=> 2 Triphosphate + 2 Adenosyl cobyrinate a,c diamide + [Oxidized NADPH---hemoprotein reductase] (R12184, EC 2.5.1.17). Catalysed by cob(I)alamin adenosyltransferase: Mesil_1118.
2) Adenosyl cobyrinate a,c diamide => Adenosyl cobyrinate hexaamide. Reaction R05225. No gene is listed for this step.
3) Adenosyl cobyrinate hexaamide => Adenosyl cobinamide. Reaction R07302. No gene is listed for this step.
4) Adenosyl cobinamide => Adenosyl cobinamide phosphate. Adenosyl cobinamide + ATP <=> Adenosyl cobinamide phosphate + ADP (R05221, EC 2.7.1.156). Catalysed by adenosylcobinamide kinase / adenosylcobinamide-phosphate guanylyltransferase: Mesil_3404. Alternatively: Adenosyl cobinamide + GTP <=> Adenosyl cobinamide phosphate + GDP (R06558, EC 2.7.1.156). Catalysed by adenosylcobinamide kinase / adenosylcobinamide-phosphate guanylyltransferase: Mesil_3404.
5) Adenosyl cobinamide phosphate => Adenosine-GDP-cobinamide. Adenosyl cobinamide phosphate + GTP <=> Adenosine-GDP-cobinamide + Diphosphate (R05222, EC 2.7.7.62). Catalysed by adenosylcobinamide kinase / adenosylcobinamide-phosphate guanylyltransferase: Mesil_3404.
6) New starting compound: Dimethylbenzimidazole => N1-(5-Phospho-alpha-D-ribosyl)-5,6-dimethylbenzimidazole. Nicotinate D-ribonucleotide + Dimethylbenzimidazole <=> Nicotinate + N1-(5-Phospho-alpha-D-ribosyl)-5,6-dimethylbenzimidazole + H+ (R04148, EC 2.4.2.21). Catalysed by nicotinate-nucleotide--dimethylbenzimidazole phosphoribosyltransferase: Mesil_3405.
7) N1-(5-Phospho-alpha-D-ribosyl)-5,6-dimethylbenzimidazole => alpha-Ribazole. Reaction R04594. No gene is listed for this step.
8) Adenosine-GDP-cobinamide + alpha-Ribazole => Cobamide coenzyme. Cobamide coenzyme + GMP <=> Adenosine-GDP-cobinamide + alpha-Ribazole (R05223, EC 2.7.8.26). Catalysed by adenosylcobinamide-GDP ribazoletransferase: Mesil_3406.

NAD biosynthesis, tryptophan => quinolinate => NAD (module M00912, partly present):
1) L-Tryptophan => L-Formylkynurenine. L-Tryptophan + Oxygen <=> L-Formylkynurenine (R00678, EC 1.13.11.11). Catalysed by tryptophan 2,3-dioxygenase: Mesil_2680.
2) L-Formylkynurenine => L-Kynurenine. L-Formylkynurenine + H2O <=> Formate + L-Kynurenine (R01959, EC 3.5.1.9). Catalysed by arylformamidase: Mesil_0987.
3) L-Kynurenine => 3-Hydroxy-L-kynurenine. Reaction R01960. No gene is listed for this step.
4) 3-Hydroxy-L-kynurenine => 3-Hydroxyanthranilate. 3-Hydroxy-L-kynurenine + H2O <=> 3-Hydroxyanthranilate + L-Alanine (R02668, EC 3.7.1.3). Catalysed by kynureninase: Mesil_0484.
5) 3-Hydroxyanthranilate => 2-Amino-3-carboxymuconate semialdehyde. Reaction R02665. No gene is listed for this step.
6) 2-Amino-3-carboxymuconate semialdehyde => Quinolinate. Quinolinate + H2O <=> 2-Amino-3-carboxymuconate semialdehyde (R04293). Non-enzymatic.
7) Quinolinate => Nicotinate D-ribonucleotide. Reaction R03348. No gene is listed for this step.
8) Nicotinate D-ribonucleotide => Deamino-NAD+. ATP + Nicotinate D-ribonucleotide <=> Diphosphate + Deamino-NAD+ (R03005, EC 2.7.7.18). Catalysed by nicotinate-nucleotide adenylyltransferase: Mesil_0752.
9) Deamino-NAD+ => NAD+. ATP + Deamino-NAD+ + Ammonia <=> AMP + Diphosphate + NAD+ (R00189, EC 6.3.1.5). Catalysed by NAD+ synthase: Mesil_0275.

C1-unit interconversion, prokaryotes (module M00140, partly present):
1) Tetrahydrofolate => 5,10-Methylenetetrahydrofolate. 5,10-Methylenetetrahydrofolate + Glycine + H2O <=> Tetrahydrofolate + L-Serine (R00945, EC 2.1.2.1). Catalysed by glycine hydroxymethyltransferase: Mesil_0959.
2) 5,10-Methylenetetrahydrofolate <=> 5,10-Methenyltetrahydrofolate. 5,10-Methylenetetrahydrofolate + NADP+ <=> 5,10-Methenyltetrahydrofolate + NADPH (R01220, EC 1.5.1.5). Catalysed by methylenetetrahydrofolate dehydrogenase (NADP+) / methenyltetrahydrofolate cyclohydrolase: Mesil_2437.
3) 5,10-Methenyltetrahydrofolate <=> 10-Formyltetrahydrofolate. 5,10-Methenyltetrahydrofolate + H2O <=> 10-Formyltetrahydrofolate + H+ (R01655, EC 3.5.4.9). Catalysed by methylenetetrahydrofolate dehydrogenase (NADP+) / methenyltetrahydrofolate cyclohydrolase: Mesil_2437.
4) 10-Formyltetrahydrofolate => Tetrahydrofolate. Reaction R00943. No gene is listed for this step.

Thiamine biosynthesis, archaea, AIR (+ NAD+) => TMP/TPP (module M00896, partly present):
1) Glycine + NAD+ => ADP-5-ethyl-4-methylthiazole-2-carboxylate. Reaction R12026. No gene is listed for this step.
2) ADP-5-ethyl-4-methylthiazole-2-carboxylate => 2-(2-Carboxy-4-methylthiazol-5-yl)ethyl phosphate. Reaction R10711. No gene is listed for this step.
3) New starting compound: Aminoimidazole ribotide => 4-Amino-2-methyl-5-(phosphooxymethyl)pyrimidine. Aminoimidazole ribotide + S-Adenosyl-L-methionine <=> 4-Amino-2-methyl-5-(phosphooxymethyl)pyrimidine + 5'-Deoxyadenosine + L-Methionine + Formate + CO (R03472, EC 4.1.99.17). Catalysed by phosphomethylpyrimidine synthase: Mesil_0367.
4) 4-Amino-2-methyl-5-(phosphooxymethyl)pyrimidine => 4-Amino-5-hydroxymethyl-2-methylpyrimidine diphosphate. ATP + 4-Amino-2-methyl-5-(phosphooxymethyl)pyrimidine <=> ADP + 4-Amino-5-hydroxymethyl-2-methylpyrimidine diphosphate (R04509, EC 2.7.4.7). Catalysed by hydroxymethylpyrimidine/phosphomethylpyrimidine kinase: Mesil_0366.
5) 4-Amino-5-hydroxymethyl-2-methylpyrimidine diphosphate + 2-(2-Carboxy-4-methylthiazol-5-yl)ethyl phosphate => Thiamin monophosphate. 4-Amino-5-hydroxymethyl-2-methylpyrimidine diphosphate + 2-(2-Carboxy-4-methylthiazol-5-yl)ethyl phosphate <=> Thiamin monophosphate + Diphosphate + CO2 (R10712, EC 2.5.1.3). Catalysed by thiamine-phosphate pyrophosphorylase: Mesil_0370.
6) Thiamin monophosphate => Thiamin diphosphate. Reaction R00617. No gene is listed for this step.

Further reactions:
* (1R,6R)-6-Hydroxy-2-succinylcyclohexa-2,4-diene-1-carboxylate => 2-Succinylbenzoate. 2-Succinylbenzoate + H2O <=> (1R,6R)-6-Hydroxy-2-succinylcyclohexa-2,4-diene-1-carboxylate (R04031, EC 4.2.1.113). Catalysed by o-succinylbenzoate synthase: Mesil_1827.
* 1,4-Dihydroxy-2-naphthoyl-CoA => 1,4-Dihydroxy-2-naphthoate. 1,4-Dihydroxy-2-naphthoyl-CoA + H2O <=> 1,4-Dihydroxy-2-naphthoate + CoA (R07262, EC 3.1.2.28). Catalysed by 1,4-dihydroxy-2-naphthoyl-CoA hydrolase: Mesil_1614.
* 1-Deoxy-D-xylulose 5-phosphate + Iminoglycine + Thiocarboxy-[sulfur-carrier protein] => 2-[(2R,5Z)-2-Carboxy-4-methylthiazol-5(2H)-ylidene]ethyl phosphate. 1-Deoxy-D-xylulose 5-phosphate + Iminoglycine + Thiocarboxy-[sulfur-carrier protein] <=> 2-[(2R,5Z)-2-Carboxy-4-methylthiazol-5(2H)-ylidene]ethyl phosphate + Sulfur-carrier protein + 2 H2O (R10247, EC 2.8.1.10). Catalysed by thiazole synthase: Mesil_0368.
* Demethylmenaquinol => Menaquinol. Demethylmenaquinol + S-Adenosyl-L-methionine <=> Menaquinol + S-Adenosyl-L-homocysteine (R09736, EC 2.1.1.163). Catalysed by demethylmenaquinone methyltransferase / 2-methoxy-6-polyprenyl-1,4-benzoquinol methylase: Mesil_0637.
* 4-Hydroxybenzoate + all-trans-Polyprenyl diphosphate => 4-Hydroxy-3-polyprenylbenzoate. all-trans-Polyprenyl diphosphate + 4-Hydroxybenzoate <=> 4-Hydroxy-3-polyprenylbenzoate + Diphosphate (R05000, EC 2.5.1.39). Catalysed by 4-hydroxybenzoate polyprenyltransferase: Mesil_2388.
* 4-Hydroxy-3-polyprenylbenzoate => 2-Polyprenylphenol. 2-Polyprenylphenol + CO2 <=> 4-Hydroxy-3-polyprenylbenzoate (R04985, EC 4.1.1.98). Catalysed by 4-hydroxy-3-polyprenylbenzoate decarboxylase: Mesil_0356; flavin prenyltransferase: Mesil_0881.
* 2-Methoxy-6-all-trans-polyprenyl-1,4-benzoquinol => 5-Methoxy-2-methyl-3-(all-trans-polyprenyl)benzene-1,4-diol. S-Adenosyl-L-methionine + 2-Methoxy-6-all-trans-polyprenyl-1,4-benzoquinol <=> S-Adenosyl-L-homocysteine + 5-Methoxy-2-methyl-3-(all-trans-polyprenyl)benzene-1,4-diol (R09737, EC 2.1.1.201). Catalysed by demethylmenaquinone methyltransferase / 2-methoxy-6-polyprenyl-1,4-benzoquinol methylase: Mesil_0637.
* D-Fructose 6-phosphate => D-Mannose 6-phosphate. D-Mannose 6-phosphate <=> D-Fructose 6-phosphate (R00772, EC 5.3.1.8). Catalysed by mannose-6-phosphate isomerase: Mesil_0920.
* UDP-glucose => UDP-glucuronate. UDP-glucose + H2O + 2 NAD+ <=> UDP-glucuronate + 2 NADH + 2 H+ (R00286, EC 1.1.1.22). Catalysed by UDPglucose 6-dehydrogenase: Mesil_2750.
* Pyridoxine phosphate => Pyridoxal phosphate. Pyridoxine phosphate + Oxygen <=> Hydrogen peroxide + Pyridoxal phosphate (R00278, EC 1.4.3.5). Catalysed by pyridoxamine 5'-phosphate oxidase: Mesil_2817.
* Thiamin monophosphate => Thiamine. Thiamin monophosphate + H2O <=> Thiamine + Orthophosphate (R02135, EC 3.1.3.1). Catalysed by alkaline phosphatase: Mesil_3156, Mesil_3306.
* Thiamine => Thiamin diphosphate. ATP + Thiamine <=> AMP + Thiamin diphosphate (R00619, EC 2.7.6.2). Catalysed by thiamine pyrophosphokinase: Mesil_0929.
* (2R)-O-Phospho-3-sulfolactate => (2R)-3-Sulfolactate. (2R)-O-Phospho-3-sulfolactate + H2O <=> (2R)-3-Sulfolactate + Orthophosphate (R05789, EC 3.1.3.71). Catalysed by 2-phosphosulfolactate phosphatase: Mesil_2076, Mesil_3249.
* L-Valine <=> 3-Methyl-2-oxobutanoic acid. L-Valine + 2-Oxoglutarate <=> 3-Methyl-2-oxobutanoic acid + L-Glutamate (R01214, EC 2.6.1.42). Catalysed by branched-chain amino acid aminotransferase: Mesil_0041, Mesil_0662.
* D-Ribose 5-phosphate + D-Glyceraldehyde 3-phosphate + L-Glutamine => Pyridoxal phosphate. D-Ribose 5-phosphate + D-Glyceraldehyde 3-phosphate + L-Glutamine <=> Pyridoxal phosphate + L-Glutamate + 3 H2O + Orthophosphate (R10089, EC 4.3.3.6). Catalysed by pyridoxal 5'-phosphate synthase pdxS subunit: Mesil_2040; pyridoxal 5'-phosphate synthase pdxT subunit: Mesil_2041.
* (R)-2-Hydroxybutane-1,2,4-tricarboxylate <=> Homoisocitrate (R09720, EC 4.2.1.114). Catalysed by methanogen homoaconitase large subunit: Mesil_0442; methanogen homoaconitase small subunit: Mesil_0441.
* (R)-(Homo)2-citrate <=> (-)-threo-Iso(homo)2-citrate (R10391, EC 4.2.1.114). Catalysed by methanogen homoaconitase large subunit: Mesil_0442; methanogen homoaconitase small subunit: Mesil_0441.
* (R)-(Homo)3-citrate <=> (-)-threo-Iso(homo)3-citrate (R10394, EC 4.2.1.114). Catalysed by methanogen homoaconitase large subunit: Mesil_0442; methanogen homoaconitase small subunit: Mesil_0441.
* Heme => Heme O. Heme + H2O + trans,trans-Farnesyl diphosphate <=> Heme O + Diphosphate (R07411, EC 2.5.1.141). Catalysed by heme o synthase: Mesil_0627.
* GTP => 7,8-Dihydroneopterin 3'-triphosphate. GTP + H2O <=> 7,8-Dihydroneopterin 3'-triphosphate + Formate (R00424, EC 3.5.4.16). Catalysed by GTP cyclohydrolase IA: Mesil_2932.
* 4-Methyl-5-(2-phosphooxyethyl)thiazole + 4-Amino-5-hydroxymethyl-2-methylpyrimidine diphosphate => Thiamin monophosphate. 4-Amino-5-hydroxymethyl-2-methylpyrimidine diphosphate + 4-Methyl-5-(2-phosphooxyethyl)thiazole <=> Diphosphate + Thiamin monophosphate (R03223, EC 2.5.1.3). Catalysed by thiamine-phosphate pyrophosphorylase: Mesil_0370.
* Dihydrofolate <=> Folate. Dihydrofolate + NAD+ <=> Folate + NADH + H+ (R02235, EC 1.5.1.3). Catalysed by dihydrofolate reductase: Mesil_0096.
* Folate => Tetrahydrofolate. Tetrahydrofolate + 2 NAD+ <=> Folate + 2 NADH + 2 H+ (R00937, EC 1.5.1.3). Catalysed by dihydrofolate reductase: Mesil_0096.
* Tetrahydrofolate <=> THF-L-glutamate. ATP + Tetrahydrofolate + L-Glutamate <=> ADP + Orthophosphate + THF-L-glutamate (R00942, EC 6.3.2.17). Catalysed by dihydrofolate synthase / folylpolyglutamate synthase: Mesil_0351, Mesil_2502.
* Folate => Tetrahydrofolate. Tetrahydrofolate + 2 NADP+ <=> Folate + 2 NADPH + 2 H+ (R00940, EC 1.5.1.3). Catalysed by dihydrofolate reductase: Mesil_0096.
* Dihydrofolate <=> Folate. Dihydrofolate + NADP+ <=> Folate + NADPH + H+ (R02236, EC 1.5.1.3). Catalysed by dihydrofolate reductase: Mesil_0096.
* 4-Amino-5-hydroxymethyl-2-methylpyrimidine => 4-Amino-2-methyl-5-(phosphooxymethyl)pyrimidine. ATP + 4-Amino-5-hydroxymethyl-2-methylpyrimidine <=> ADP + 4-Amino-2-methyl-5-(phosphooxymethyl)pyrimidine (R03471, EC 2.7.1.49). Catalysed by hydroxymethylpyrimidine/phosphomethylpyrimidine kinase: Mesil_0366.
* Enzyme N6-(dihydrolipoyl)lysine <=> Enzyme N6-(lipoyl)lysine. Enzyme N6-(dihydrolipoyl)lysine + NAD+ <=> Enzyme N6-(lipoyl)lysine + NADH + H+ (R07618, EC 1.8.1.4). Catalysed by dihydrolipoyl dehydrogenase: Mesil_1132, Mesil_1945.
* L-Methionine => S-Adenosyl-L-methionine. Orthophosphate + Diphosphate + S-Adenosyl-L-methionine <=> ATP + L-Methionine + H2O (R00177, EC 2.5.1.6). Catalysed by S-adenosylmethionine synthetase: Mesil_3116.
* Nicotinate => Nicotinate D-ribonucleotide. Nicotinate D-ribonucleotide + Diphosphate + ADP + Orthophosphate <=> Nicotinate + 5-Phospho-alpha-D-ribose 1-diphosphate + ATP + H2O + H+ (R01724, EC 6.3.4.21). Catalysed by nicotinate phosphoribosyltransferase: Mesil_1946.
* Cob(I)alamin => Cobamide coenzyme. ATP + Cob(I)alamin <=> Triphosphate + Cobamide coenzyme (R01492, EC 2.5.1.17). Catalysed by cob(I)alamin adenosyltransferase: Mesil_1118.
* L-Cysteine => [Enzyme]-S-sulfanylcysteine. [Enzyme]-cysteine + L-Cysteine <=> [Enzyme]-S-sulfanylcysteine + L-Alanine (R07460, EC 2.8.1.7). Catalysed by cysteine desulfurase: Mesil_1592.
* Octanoic acid => [Lipoyl-carrier protein E2]-N6-octanoyl-L-lysine. ATP + Octanoic acid + Lipoyl-carrier protein E2 <=> [Lipoyl-carrier protein E2]-N6-octanoyl-L-lysine + AMP + Diphosphate (R12429, EC 6.3.1.20). Catalysed by lipoate---protein ligase: Mesil_0965.
* 7,8-Dihydrobiopterin => Tetrahydrobiopterin. Tetrahydrobiopterin + NADP+ <=> 7,8-Dihydrobiopterin + NADPH + H+ (R11765, EC 1.5.1.3). Catalysed by dihydrofolate reductase: Mesil_0096.
* THF-polyglutamate <=> THF-polyglutamate. ATP + THF-polyglutamate(n) + L-Glutamate <=> ADP + Orthophosphate + THF-polyglutamate(n+1) (R04241, EC 6.3.2.17). Catalysed by dihydrofolate synthase / folylpolyglutamate synthase: Mesil_0351, Mesil_2502.

Modules complete in this genome:
* Tetrahydrofolate biosynthesis, GTP => THF (M00126)
* Adenine ribonucleotide biosynthesis, IMP => ADP,ATP (M00049)
* Pyrimidine ribonucleotide biosynthesis, UMP => UDP/UTP,CDP/CTP (M00052)
* Coenzyme A biosynthesis, pantothenate => CoA (M00120)
* Lipoic acid biosynthesis, plants and bacteria, octanoyl-ACP => dihydrolipoyl-E2/H (M00881)
* Molybdenum cofactor biosynthesis, GTP => molybdenum cofactor (M00880)
* Pyridoxal phosphate biosynthesis, R5P + glyceraldehyde-3P + glutamine => pyridoxal-P (M00916)
* Menaquinone biosynthesis, futalosine pathway (M00930)
